One subsystem of 1703345.0 (lanl/friendlyNets), a genome-scale metabolic model of Niastella vici: 8 reactions and 13 genes.
The model file names no subsystems; reactions are grouped by the subsystem or pathway that their identifiers have in BiGG, VMH, KEGG or MetaCyc, so a group may be only a fragment of its pathway.

reaction | equation | compartment | EC | gene rule | PMID
ATP:D-tagatose-6-phosphate 1-phosphotransferase | D-Tagatose 6-phosphate + ATP → D-Tagatose 1,6-biphosphate + ADP + H+ | cytosol | 2.7.1.11, 2.7.1.144, 2.7.1.56 | WP_081154911.1 | -
UDPglucose 4-epimerase | UDP-glucose ⇌ UDP-galactose | cytosol | 5.1.3.2 | WP_081150829.1 or WP_081146598.1 or WP_081154160.1 or WP_081155631.1 | -
N-Acetyl-D-galactosamine 6-phosphate amidohydrolase | N-Acetyl-D-galactosamine 6-phosphate + H2O ⇌ D-Galactosamine 6-phosphate + Acetate | cytosol | 3.5.1.25 | WP_081145024.1 | -
a-galactosidase (stachyose) | Stachyose + H2O → Galactose + Melitose | cytosol | 3.2.1.22 | WP_081155553.1 or WP_081149104.1 or WP_143774434.1 or WP_081147041.1 or WP_081147152.1 or WP_081156080.1 | -
melibiose galactohydrolase | Melibiose + H2O ⇌ D-Glucose + Galactose | cytosol | 3.2.1.22 | WP_081155553.1 or WP_081149104.1 or WP_143774434.1 or WP_081147041.1 or WP_081147152.1 or WP_081156080.1 | -
ATP:D-galactose 1-phosphotransferase | ATP + Galactose → D-Galactose 1-phosphate + ADP + H+ | cytosol | 2.7.1.6 | WP_081144659.1 | -
Raffinose galactohydrolase | Melitose + H2O → Sucrose + Galactose | cytosol | 3.2.1.22 | WP_081155553.1 or WP_081149104.1 or WP_143774434.1 or WP_081147041.1 or WP_081147152.1 or WP_081156080.1 | -
rxn03838 | Manninotriose + H2O → Galactose + Melibiose | cytosol | 3.2.1.22 | WP_081155553.1 or WP_081149104.1 or WP_143774434.1 or WP_081147041.1 or WP_081147152.1 or WP_081156080.1 | -

Subsystem: Galactose metabolism